Transport, Inner Membrane in an organism or community that the file does not name (part 1 of 2)
Subsystem of SRR9205606.asm1 (Gibbons-Lab/2021_microbiome_course_data), a genome-scale metabolic model of an organism or community that the file does not name. It holds 202 reactions and 85 genes.
The model file names no subsystems; reactions are grouped by the subsystem or pathway that their identifiers have in BiGG, VMH, KEGG or MetaCyc, so a group may be only a fragment of its pathway.

1. 1,2 diacylglycerol transport via flipping (periplasm to cytoplasm, n-C12:0) (12DGR120tipp)
   1,2-Diacyl-sn-glycerol (didodecanoyl, n-C12:0) [periplasm] → 1,2-Diacyl-sn-glycerol (didodecanoyl, n-C12:0) [cytosol]
   MetaNetX MNXR94675

2. 1,2 diacylglycerol transport via flipping (periplasm to cytoplasm, n-C14:0) (12DGR140tipp)
   1,2-Diacyl-sn-glycerol (ditetradecanoyl, n-C14:0) [periplasm] → 1,2-Diacyl-sn-glycerol (ditetradecanoyl, n-C14:0) [cytosol]
   MetaNetX MNXR94676

3. 1,2 diacylglycerol transport via flipping (periplasm to cytoplasm, n-C16:0) (12DGR160tipp)
   1,2-Diacyl-sn-glycerol (dihexadecanoyl, n-C16:0) [periplasm] → 1,2-Diacyl-sn-glycerol (dihexadecanoyl, n-C16:0) [cytosol]
   MetaNetX MNXR94678

4. 1,2 diacylglycerol transport via flipping (periplasm to cytoplasm, n-C16:1) (12DGR161tipp)
   1,2-Diacyl-sn-glycerol (dihexadec-9-enoyl, n-C16:1) [periplasm] → 1,2-Diacyl-sn-glycerol (dihexadec-9-enoyl, n-C16:1) [cytosol]
   MetaNetX MNXR94679

5. 1,2 diacylglycerol transport via flipping (periplasm to cytoplasm, n-C18:0) (12DGR180tipp)
   1,2-Diacyl-sn-glycerol (dioctadecanoyl, n-C18:0) [periplasm] → 1,2-Diacyl-sn-glycerol (dioctadecanoyl, n-C18:0) [cytosol]
   MetaNetX MNXR94680

6. 1,2 diacylglycerol transport via flipping (periplasm to cytoplasm, n-C18:1) (12DGR181tipp)
   1,2-Diacyl-sn-glycerol (dioctadec-11-enoyl, n-C18:1) [periplasm] → 1,2-Diacyl-sn-glycerol (dioctadec-11-enoyl, n-C18:1) [cytosol]
   MetaNetX MNXR94681

7. (R)-Propane-1,2-diol facilitated transport (periplasm) (12PPDRtpp)
   (R)-Propane-1,2-diol [periplasm] ⇌ (R)-Propane-1,2-diol [cytosol]
   Genes: k141_53_40
   MetaNetX MNXR94683

8. 2 5 diketo D gluconate transport via proton symport  reversible  periplasm (25DKGLCNt2rpp)
   2,5-diketo-D-gluconate [periplasm] + H+ [periplasm] → 2,5-diketo-D-gluconate [cytosol] + H+ [cytosol]

9. 2-Acyl-sn-glycero-3-phosphatidate (n-C12:0) transporter via facilitated diffusion (periplasm) (2AGPA120tipp)
   2-dodecanoyl-sn-glycerol 3-phosphate [periplasm] → 2-dodecanoyl-sn-glycerol 3-phosphate [cytosol]
   MetaNetX MNXR94743

10. 2-Acyl-sn-glycero-3-phosphatidate (n-C14:1) transporter via facilitated diffusion (periplasm) (2AGPA141tipp)
   2-tetradec-7-enoyl-sn-glycerol 3-phosphate [periplasm] → 2-tetradec-7-enoyl-sn-glycerol 3-phosphate [cytosol]
   MetaNetX MNXR94745

11. 2-Acyl-sn-glycero-3-phosphatidate (n-C16:1) transporter via facilitated diffusion (periplasm) (2AGPA161tipp)
   2-hexadec-9-enoyl-sn-glycerol 3-phosphate [periplasm] → 2-hexadec-9-enoyl-sn-glycerol 3-phosphate [cytosol]
   MetaNetX MNXR94747

12. 2-Acyl-sn-glycero-3-phosphoethanolamine (n-C12:0) transporter via facilitated diffusion (periplasm) (2AGPE120tipp)
   2-Acyl-sn-glycero-3-phosphoethanolamine (n-C12:0) [periplasm] → 2-Acyl-sn-glycero-3-phosphoethanolamine (n-C12:0) [cytosol]
   MetaNetX MNXR94750

13. 2-Acyl-sn-glycero-3-phosphoethanolamine (n-C14:0) transporter via facilitated diffusion (periplasm) (2AGPE140tipp)
   2-Acyl-sn-glycero-3-phosphoethanolamine (n-C14:0) [periplasm] → 2-Acyl-sn-glycero-3-phosphoethanolamine (n-C14:0) [cytosol]
   MetaNetX MNXR94751

14. 2-Acyl-sn-glycero-3-phosphoethanolamine (n-C14:1) transporter via facilitated diffusion (periplasm) (2AGPE141tipp)
   2-Acyl-sn-glycero-3-phosphoethanolamine (n-C14:1) [periplasm] → 2-Acyl-sn-glycero-3-phosphoethanolamine (n-C14:1) [cytosol]
   MetaNetX MNXR94752

15. 2-Acyl-sn-glycero-3-phosphoethanolamine (n-C16:0) transporter via facilitated diffusion (periplasm) (2AGPE160tipp)
   2-Acyl-sn-glycero-3-phosphoethanolamine (n-C16:0) [periplasm] → 2-Acyl-sn-glycero-3-phosphoethanolamine (n-C16:0) [cytosol]
   MetaNetX MNXR94753

16. 2-Acyl-sn-glycero-3-phosphoethanolamine (n-C16:1) transporter via facilitated diffusion (periplasm) (2AGPE161tipp)
   2-Acyl-sn-glycero-3-phosphoethanolamine (n-C16:1) [periplasm] → 2-Acyl-sn-glycero-3-phosphoethanolamine (n-C16:1) [cytosol]
   MetaNetX MNXR94754

17. 2-Acyl-sn-glycero-3-phosphoethanolamine (n-C18:0) transporter via facilitated diffusion (periplasm) (2AGPE180tipp)
   2-Acyl-sn-glycero-3-phosphoethanolamine (n-C18:0) [periplasm] → 2-Acyl-sn-glycero-3-phosphoethanolamine (n-C18:0) [cytosol]
   MetaNetX MNXR94755

18. 2-Acyl-sn-glycero-3-phosphoethanolamine (n-C18:1) transporter via facilitated diffusion (periplasm) (2AGPE181tipp)
   2-Acyl-sn-glycero-3-phosphoethanolamine (n-C18:1) [periplasm] → 2-Acyl-sn-glycero-3-phosphoethanolamine (n-C18:1) [cytosol]
   MetaNetX MNXR94756

19. 2-Acyl-sn-glycero-3-phosphoglycerol (n-C18:1) transporter via facilitated diffusion (periplasm) (2AGPG181tipp)
   2-Acyl-sn-glycero-3-phosphoglycerol (n-C18:1) [periplasm] → 2-Acyl-sn-glycero-3-phosphoglycerol (n-C18:1) [cytosol]
   MetaNetX MNXR94770

20. N-Acetyl-D-glucosamine transport via PEP:Pyr PTS  (periplasm) (ACGAptspp)
   N-Acetyl-D-glucosamine [periplasm] + Phosphoenolpyruvate [cytosol] → N-Acetyl-D-glucosamine 6-phosphate [cytosol] + Pyruvate [cytosol]
   Genes: k141_99_247
   MetaNetX MNXR95253

21. Adenine transport via proton symport (reversible) (periplasm) (ADEt2rpp)
   Adenine [periplasm] + H+ [periplasm] → Adenine [cytosol] + H+ [cytosol]
   Genes: k141_93_90
   Rhea 28719, 28720; MetaNetX MNXR95446

22. Adenosine transport in via proton symport (periplasm) (ADNt2pp)
   Adenosine [periplasm] + H+ [periplasm] → Adenosine [cytosol] + H+ [cytosol]
   Genes: k141_62_65
   Rhea 29987, 29988; MetaNetX MNXR95461

23. AEP transport via ABC system periplasm (AEPabcpp)
   2-Aminoethylphosphonate [periplasm] + ATP [cytosol] + H2O [cytosol] → 2-Aminoethylphosphonate [cytosol] + ADP [cytosol] + H+ [cytosol] + Phosphate [cytosol]
   Genes: k141_105_100 or k141_33_22
   Rhea 32775, 32776; MetaNetX MNXR95498

24. D-alanyl-D-alanine (DalaDala) transport via ABC system (periplasm) (ALAALAabcpp)
   D-Alanyl-D-alanine [periplasm] + ATP [cytosol] + H2O [cytosol] → ADP [cytosol] + D-Alanyl-D-alanine [cytosol] + H+ [cytosol] + Phosphate [cytosol]
   Genes: k141_33_22
   MetaNetX MNXR95677

25. L-alanine transport via ABC system (periplasm) (ALAabcpp)
   L-Alanine [periplasm] + ATP [cytosol] + H2O [cytosol] → ADP [cytosol] + L-Alanine [cytosol] + H+ [cytosol] + Phosphate [cytosol]
   Genes: k141_114_52 or k141_128_2 or (k141_128_2 and k141_99_157)
   MetaNetX MNXR95703

26. L-alanine transport in via proton symport (periplasm) (ALAt2pp)
   L-Alanine [periplasm] + H+ [periplasm] → L-Alanine [cytosol] + H+ [cytosol]
   Genes: k141_93_12
   Rhea 29443, 29444; MetaNetX MNXR95704

27. L-alanine transport in via sodium symport (periplasm) (ALAt4pp)
   L-Alanine [periplasm] + Sodium [periplasm] → L-Alanine [cytosol] + Sodium [cytosol]
   Genes: k141_93_93
   Rhea 29283, 29284; MetaNetX MNXR95692

28. Ampicilin transport  periplasm (APCtpp)
   Ampicillin [periplasm] → Ampicillin [cytosol]

29. Arsenite transporter via sodium antiport (periplasm) (ASO3t4pp)
   Arsenite [cytosol] + Sodium [periplasm] → Arsenite [periplasm] + Sodium [cytosol]
   Genes: k141_5_7
   MetaNetX MNXR96071

30. L-aspartate transport via ABC system (periplasm) (ASPabcpp), EC 3.6.3.21
   L-Aspartate [periplasm] + ATP [cytosol] + H2O [cytosol] → ADP [cytosol] + L-Aspartate [cytosol] + H+ [cytosol] + Phosphate [cytosol]
   Genes: k141_128_4 or k141_137_144 or k141_79_145
   Rhea 29039, 29040; MetaNetX MNXR96103

31. L-aspartate uptake via facillitated diffusion (ASPtpp)
   L-Aspartate [periplasm] ⇌ L-Aspartate [cytosol]
   Genes: k141_61_101

32. Succinate:aspartate antiporter (periplasm) (SUCASPtpp)
   L-Aspartate [periplasm] + Succinate [cytosol] ⇌ L-Aspartate [cytosol] + Succinate [periplasm]
   Genes: k141_5_9
   Rhea 29343, 29344; MetaNetX MNXR104611

33. Succinate transport via diffusion in (periplasm) (SUCCt1pp)
   Succinate [periplasm] ⇌ Succinate [cytosol]
   Genes: k141_61_101

34. Succinate:fumarate antiporter (periplasm) (SUCFUMtpp)
   Fumarate [periplasm] + Succinate [cytosol] ⇌ Fumarate [cytosol] + Succinate [periplasm]
   Genes: k141_5_9
   Rhea 29323, 29324; MetaNetX MNXR104633

35. Fumarate transport via diffusion in (periplasm) (FUMt1pp)
   Fumarate [periplasm] ⇌ Fumarate [cytosol]
   Genes: k141_61_101

36. Succintate transport via proton symport (3 H) (periplasm) (SUCCt2_3pp)
   3 H+ [periplasm] + Succinate [periplasm] → 3 H+ [cytosol] + Succinate [cytosol]
   Genes: k141_5_9
   MetaNetX MNXR104621

37. Succinate:malate antiporter (periplasm) (SUCMALtpp)
   L-Malate [periplasm] + Succinate [cytosol] ⇌ L-Malate [cytosol] + Succinate [periplasm]
   Genes: k141_5_9
   Rhea 29327, 29328; MetaNetX MNXR97456

38. Succinate:D-tartrate antiporter (periplasm) (SUCTARTtpp)
   Succinate [cytosol] + D-tartrate [periplasm] ⇌ Succinate [periplasm] + D-tartrate [cytosol]
   Genes: k141_5_9
   Rhea 34763, 34764; MetaNetX MNXR104642

39. D Tartrate facilitated transport periplasm (TARTRDtpp)
   D-tartrate [periplasm] ⇌ D-tartrate [cytosol]
   Genes: k141_99_107
   Rhea 35199, 35200; MetaNetX MNXR104722

40. L-asparate transport via proton symport (3 H) (periplasm) (ASPt2_3pp)
   L-Aspartate [periplasm] + 3 H+ [periplasm] → L-Aspartate [cytosol] + 3 H+ [cytosol]
   Genes: k141_5_9
   MetaNetX MNXR96105

41. L-aspartate transport in via proton symport (periplasm) (ASPt2pp)
   L-Aspartate [periplasm] + H+ [periplasm] → L-Aspartate [cytosol] + H+ [cytosol]
   Genes: k141_114_85
   MetaNetX MNXR96106

42. Calcium transport via ABC system (periplasm) (CA2abcpp), EC 3.6.3.8
   ATP [cytosol] + Calcium [periplasm] + H2O [cytosol] → ADP [cytosol] + Calcium [cytosol] + H+ [cytosol] + Phosphate [cytosol]
   Genes: k141_30_10 or k141_79_107
   Rhea 18105, 18106; MetaNetX MNXR96434

43. L-Cysteinylglycine (Cys-Gly) transport via ABC system (periplasm) (CGLYabcpp)
   ATP [cytosol] + Cys Gly [periplasm] + H2O [cytosol] → ADP [cytosol] + Cys Gly [cytosol] + H+ [cytosol] + Phosphate [cytosol]
   Genes: k141_33_22
   MetaNetX MNXR96656

44. Choline transport via ABC system (periplasm) (CHLabcpp)
   ATP [cytosol] + Choline [periplasm] + H2O [cytosol] → ADP [cytosol] + Choline [cytosol] + H+ [cytosol] + Phosphate [cytosol]
   Genes: k141_108_9 or (k141_108_10 and k141_108_9)
   Rhea 38715, 38716; MetaNetX MNXR96691

45. Chloramphenicol transport via diffusion  periplasm to cytosol (CMt2ppi)
   Chloramphenicol [periplasm] → Chloramphenicol [cytosol]

46. CO2 transporter via diffusion (periplasm) (CO2tpp)
   CO2 [periplasm] ⇌ CO2 [cytosol]
   Genes: none (spontaneous)
   MetaNetX MNXR96810

47. Crotonobetaine transport via ABC system (periplasm) (CTBTabcpp)
   ATP [cytosol] + Crotonobetaine [periplasm] + H2O [cytosol] → ADP [cytosol] + Crotonobetaine [cytosol] + H+ [cytosol] + Phosphate [cytosol]
   Genes: k141_108_10 and k141_108_9
   MetaNetX MNXR96938

48. Cronobetaine outward transport (H+ antiport) (CTBTt2rpp)
   Crotonobetaine [periplasm] + H+ [periplasm] ⇌ Crotonobetaine [cytosol] + H+ [cytosol]
   MetaNetX MNXR96939

49. Copper transport via ABC system (periplasm) (CUabcpp), EC 3.6.3.4
   ATP [cytosol] + Copper [periplasm] + H2O [cytosol] → ADP [cytosol] + Copper [cytosol] + H+ [cytosol] + Phosphate [cytosol]
   Genes: k141_114_252 or k141_61_23
   Rhea 10376, 10377; MetaNetX MNXR96952

50. Cytidine transport in via proton symport (periplasm) (CYTDt2pp)
   Cytidine [periplasm] + H+ [periplasm] → Cytidine [cytosol] + H+ [cytosol]
   Genes: k141_62_65
   Rhea 29983, 29984; MetaNetX MNXR97044

51. Co transport via diffusion (periplasm to cytosol) (Cotpp)
   Carbon monoxide [periplasm] ⇌ Carbon monoxide [cytosol]
   Genes: none (spontaneous)
   MetaNetX MNXR96863

52. Deoxyadenosine transport in via proton symport (periplasm) (DADNt2pp)
   Deoxyadenosine [periplasm] + H+ [periplasm] → Deoxyadenosine [cytosol] + H+ [cytosol]
   Genes: k141_62_65
   Rhea 29979, 29980; MetaNetX MNXR97080

53. D-alanine transport via ABC peptide transporter (DALAabcpp)
   D-Alanine [periplasm] + ATP [cytosol] + H2O [cytosol] → ADP [cytosol] + D-Alanine [cytosol] + H+ [cytosol] + Phosphate [cytosol]
   Genes: k141_108_111

54. Deoxycytidine transport in via proton symport (periplasm) (DCYTt2pp)
   Deoxycytidine [periplasm] + H+ [periplasm] → Deoxycytidine [cytosol] + H+ [cytosol]
   Genes: k141_62_65
   Rhea 29975, 29976; MetaNetX MNXR97209

55. Deoxyguanosine transport in via proton symport (periplasm) (DGSNt2pp)
   Deoxyguanosine [periplasm] + H+ [periplasm] → Deoxyguanosine [cytosol] + H+ [cytosol]
   Genes: k141_62_65
   MetaNetX MNXR97325

56. Deoxyinosine transport in via proton symport (periplasm) (DINSt2pp)
   Deoxyinosine [periplasm] + H+ [periplasm] → Deoxyinosine [cytosol] + H+ [cytosol]
   Genes: k141_62_65
   Rhea 29971, 29972; MetaNetX MNXR97465

57. Deoxy D ribose transport via proton symport periplasm (DRIBtpp)
   Deoxyribose [periplasm] + H+ [periplasm] → Deoxyribose [cytosol] + H+ [cytosol]
   Genes: k141_99_26
   MetaNetX MNXR97784

58. Deoxyuridine transport in via proton symport (periplasm) (DURIt2pp)
   Deoxyuridine [periplasm] + H+ [periplasm] → Deoxyuridine [cytosol] + H+ [cytosol]
   Genes: k141_62_65
   Rhea 29967, 29968; MetaNetX MNXR97820

59. 1-deoxy-d-xyluose transport (DXYLUDtpp)
   1-deoxy-D-xylulose [periplasm] + H+ [periplasm] → 1-deoxy-D-xylulose [cytosol] + H+ [cytosol]
   MetaNetX MNXR97834

60. D-lactate transport via proton symport (periplasm) (D_LACt2pp)
   H+ [periplasm] + D-Lactate [periplasm] → H+ [cytosol] + D-Lactate [cytosol]
   Genes: k141_11_25
   MetaNetX MNXR97838

61. Fatty-acid--CoA ligase (pentanoate / valerate transport via vectoral Co-A coupling) (FACOAL50t2pp)
   ATP [cytosol] + CoA [cytosol] + H+ [periplasm] + Pentanoate [periplasm] → AMP [cytosol] + H+ [cytosol] + Diphosphate [cytosol] + Pentanoyl-CoA [cytosol]
   Genes: k141_53_26 or k141_5_53 or k141_96_78
   MetaNetX MNXR99203

62. Formaldehyde transport via diffusion (periplasm) (FALDtpp)
   Formaldehyde [periplasm] ⇌ Formaldehyde [cytosol]
   Genes: none (spontaneous)
   MetaNetX MNXR99238

63. Iron (III) transport via ABC system (GTP) (periplasm) (FE3Gabcpp)
   Iron (Fe3+) [periplasm] + GTP [cytosol] + H2O [cytosol] → Iron (Fe3+) [cytosol] + GDP [cytosol] + H+ [cytosol] + Phosphate [cytosol]
   Genes: k141_108_157
   MetaNetX MNXR99513

64. Enterochelin transport2 via ABC system periplasm (FEENTER2tpp)
   ATP [cytosol] + Enterochelin [cytosol] + H2O [cytosol] → ADP [cytosol] + Enterochelin [periplasm] + H+ [cytosol] + Phosphate [cytosol]
   Genes: k141_105_76
   MetaNetX MNXR99542

65. Fructose transport via PEP:Pyr PTS (f6p generating) (periplasm) (FRUpts2pp)
   D-Fructose [periplasm] + Phosphoenolpyruvate [cytosol] → D-Fructose 6-phosphate [cytosol] + Pyruvate [cytosol]
   Genes: k141_99_247
   MetaNetX MNXR99662

66. D-fructose transport via PEP:Pyr PTS (periplasm) (FRUptspp)
   D-Fructose [periplasm] + Phosphoenolpyruvate [cytosol] → D-Fructose 1-phosphate [cytosol] + Pyruvate [cytosol]
   Genes: k141_99_247
   MetaNetX MNXR99661

67. L-fucose transport via proton symport (periplasm) (FUCtpp)
   L-Fucose [periplasm] + H+ [periplasm] → L-Fucose [cytosol] + H+ [cytosol]
   Genes: k141_96_233
   MetaNetX MNXR99703

68. Fumarate transport via proton symport (3 H) (periplasm) (FUMt2_3pp)
   Fumarate [periplasm] + 3 H+ [periplasm] → Fumarate [cytosol] + 3 H+ [cytosol]
   Genes: k141_5_9
   MetaNetX MNXR99712

69. D-galactarte transport via proton symport, reversible (periplasm) (GALCTt2rpp)
   D-Galactarate [periplasm] + H+ [periplasm] → D-Galactarate [cytosol] + H+ [cytosol]
   Genes: k141_11_52 or k141_53_52
   MetaNetX MNXR99962

70. D-galactose transport via ABC system (periplasm) (GALabcpp), EC 3.6.3.17
   ATP [cytosol] + D-Galactose [periplasm] + H2O [cytosol] → ADP [cytosol] + D-Galactose [cytosol] + H+ [cytosol] + Phosphate [cytosol]
   Genes: k141_99_157
   MetaNetX MNXR100023

71. D-galactose transport in via proton symport (periplasm) (GALt2pp)
   D-Galactose [periplasm] + H+ [periplasm] → D-Galactose [cytosol] + H+ [cytosol]
   Genes: k141_135_187
   Rhea 29019, 29020; MetaNetX MNXR100026

72. D-glucuronate transport via proton symport, reversible (periplasm) (GLCURt2rpp)
   D-Glucuronate [periplasm] + H+ [periplasm] → D-Glucuronate [cytosol] + H+ [cytosol]
   Genes: k141_87_126
   Rhea 28955, 28956; MetaNetX MNXR100234

73. D-glucose transport via PEP:Pyr PTS (periplasm) (GLCptspp)
   D-Glucose [periplasm] + Phosphoenolpyruvate [cytosol] → D-Glucose 6-phosphate [cytosol] + Pyruvate [cytosol]
   Genes: k141_99_247
   MetaNetX MNXR100237

74. D-glucose transport in via proton symport (periplasm) (GLCt2pp)
   D-Glucose [periplasm] + H+ [periplasm] → D-Glucose [cytosol] + H+ [cytosol]
   Genes: k141_135_187 or k141_33_75
   MetaNetX MNXR100238

75. L-glutamine transport via ABC system (periplasm) (GLNabcpp), EC 3.6.3.21
   ATP [cytosol] + L-Glutamine [periplasm] + H2O [cytosol] → ADP [cytosol] + L-Glutamine [cytosol] + H+ [cytosol] + Phosphate [cytosol]
   Genes: k141_96_181
   Rhea 29895, 29896; MetaNetX MNXR100258

76. 4-aminobutyrate/glutamate antiport (periplasm) (GLUABUTt7pp)
   4-Aminobutanoate [cytosol] + L-Glutamate [periplasm] ⇌ 4-Aminobutanoate [periplasm] + L-Glutamate [cytosol]
   Genes: k141_79_81
   Rhea 28919, 28920; MetaNetX MNXR100276

77. L-glutamate transport via ABC system (periplasm) (GLUabcpp), EC 3.6.3.21
   ATP [cytosol] + L-Glutamate [periplasm] + H2O [cytosol] → ADP [cytosol] + L-Glutamate [cytosol] + H+ [cytosol] + Phosphate [cytosol]
   Genes: k141_128_4 or k141_137_144 or k141_79_145
   Rhea 29035, 29036; MetaNetX MNXR100299

78. L-glutamate transport via proton symport, reversible (periplasm) (GLUt2rpp)
   L-Glutamate [periplasm] + H+ [periplasm] → L-Glutamate [cytosol] + H+ [cytosol]
   Genes: k141_114_85
   MetaNetX MNXR100300

79. Glycolate transport via proton symport, reversible (periplasm) (GLYCLTt2rpp)
   Glycolate [periplasm] + H+ [periplasm] → Glycolate [cytosol] + H+ [cytosol]
   Genes: k141_11_25
   Rhea 29411, 29412; MetaNetX MNXR100334

80. Glycerol transport via channel (periplasm) (GLYCtpp)
   Glycerol [cytosol] ⇌ Glycerol [periplasm]
   Genes: k141_13_45 or k141_53_40 (can also be spontaneous)
   Rhea 29675, 29676; MetaNetX MNXR100343

81. Glutathione export via ABC system (cytoplasm to periplasm) (GTHRDabc2pp)
   ATP [cytosol] + Reduced glutathione [cytosol] + H2O [cytosol] → ADP [cytosol] + Reduced glutathione [periplasm] + H+ [cytosol] + Phosphate [cytosol]
   Genes: k141_105_76 or k141_4_19 or k141_99_75
   Rhea 29787, 29788; MetaNetX MNXR100447

82. Guanine transport in via proton symport (periplasm) (GUAt2pp)
   Guanine [periplasm] + H+ [periplasm] → Guanine [cytosol] + H+ [cytosol]
   Genes: k141_93_90
   MetaNetX MNXR100466

83. Guanine transport via diffusion (periplasm) (GUAtpp)
   Guanine [periplasm] ⇌ Guanine [cytosol]
   Genes: k141_93_90
   MetaNetX MNXR100465

84. H2O transport via diffusion (periplasm) (H2Otpp)
   H2O [periplasm] ⇌ H2O [cytosol]
   Genes: k141_53_40 (can also be spontaneous)
   Rhea 29667, 29668; MetaNetX MNXR98641

85. Hydrogen transport diffusion (periplasm) (H2tpp)
   Hydrogen [periplasm] ⇌ Hydrogen [cytosol]
   Genes: (k141_53_67 and k141_53_69) (can also be spontaneous)
   MetaNetX MNXR100495

86. Mercury  Hg2  transport via diffusion  periplasm to cytoplasm (HG2tppi)
   Mercury charged 2 [periplasm] → Mercury charged 2 [cytosol]

87. L-isoleucine transport via ABC system (periplasm) (ILEabcpp)
   ATP [cytosol] + H2O [cytosol] + L-Isoleucine [periplasm] → ADP [cytosol] + H+ [cytosol] + L-Isoleucine [cytosol] + Phosphate [cytosol]
   Genes: k141_108_111 or k141_128_2 or k141_79_145 or (k141_114_52 and k141_128_2) or (k141_128_2 and k141_99_157)
   Rhea 29819, 29820; MetaNetX MNXR100821

88. Indole transport via proton symport, irreversible (periplasm) (INDOLEt2pp)
   H+ [periplasm] + Indole [periplasm] → H+ [cytosol] + Indole [cytosol]
   Genes: k141_105_14 or (k141_105_14 and k141_135_44) or (k141_105_14 and k141_33_12)
   Rhea 29227, 29228; MetaNetX MNXR100835

89. L-alanyl-L-glutamate transport in via proton symport (periplasm) (LALALGLUtpp)
   L-alanine-L-glutamate [periplasm] + H+ [periplasm] → L-alanine-L-glutamate [cytosol] + H+ [cytosol]
   Genes: k141_93_12
   Rhea 35131, 35132; MetaNetX MNXR101006

90. Lactose transport via proton aniport (periplasm) (LCTSt3ipp)
   H+ [periplasm] + Lactose [cytosol] → H+ [cytosol] + Lactose [periplasm]
   Genes: k141_61_172 or k141_61_179
   Rhea 28863, 28864; MetaNetX MNXR101026

91. L-leucine transport via ABC system (periplasm) (LEUabcpp)
   ATP [cytosol] + H2O [cytosol] + L-Leucine [periplasm] → ADP [cytosol] + H+ [cytosol] + L-Leucine [cytosol] + Phosphate [cytosol]
   Genes: k141_108_111 or k141_114_52 or k141_128_2 or k141_79_145 or (k141_114_52 and k141_128_2) or (k141_128_2 and k141_99_157)
   Rhea 29807, 29808; MetaNetX MNXR101054

92. L-Lyxose transport via proton symport (periplasm) (LYXt2pp)
   H+ [periplasm] + L-Lyxose [periplasm] → H+ [cytosol] + L-Lyxose [cytosol]
   Genes: k141_96_61
   MetaNetX MNXR101271

93. L-lactate reversible transport via proton symport (periplasm) (L_LACt2rpp)
   H+ [periplasm] + L-Lactate [periplasm] → H+ [cytosol] + L-Lactate [cytosol]
   Genes: k141_11_25
   Rhea 29415, 29416; MetaNetX MNXR101277

94. Maltohexaose transport via ABC system (periplasm) (MALTHXabcpp)
   ATP [cytosol] + H2O [cytosol] + Maltohexaose [periplasm] → ADP [cytosol] + H+ [cytosol] + Maltohexaose [cytosol] + Phosphate [cytosol]
   Genes: k141_11_74 or k141_96_13
   MetaNetX MNXR101353

95. Malate transport via proton symport (3 H) (periplasm) (MALt2_3pp)
   3 H+ [periplasm] + L-Malate [periplasm] → 3 H+ [cytosol] + L-Malate [cytosol]
   Genes: k141_5_9
   MetaNetX MNXR101371

96. 1-O-methyl-Beta-D-glucuronate transport via proton symport (periplasm) (METGLCURt2pp)
   H+ [periplasm] + 1-O-methyl-Beta-D-glucuronate [periplasm] → H+ [cytosol] + 1-O-methyl-Beta-D-glucuronate [cytosol]
   Genes: k141_19_143

97. L-methionine transport via ABC system (periplasm) (METabcpp)
   ATP [cytosol] + H2O [cytosol] + L-Methionine [periplasm] → ADP [cytosol] + H+ [cytosol] + L-Methionine [cytosol] + Phosphate [cytosol]
   Genes: k141_79_145 or k141_95_38 or (k141_11_60 and k141_99_12) or (k141_95_38 and k141_99_12)
   Rhea 29779, 29780; MetaNetX MNXR101489

98. Magnesium transport in via proton symport (periplasm) (MGt2pp)
   H+ [periplasm] + Magnesium [periplasm] → H+ [cytosol] + Magnesium [cytosol]
   Genes: k141_53_10
   MetaNetX MNXR101553

99. Passive diffusion (M_XYLtpp)
   M-Xylene [periplasm] ⇌ M-Xylene [cytosol]
   MetaNetX MNXR101794

100. Nitrogen exchange, diffusion (periplasm) (N2trpp)
   Nitrogen [periplasm] ⇌ Nitrogen [cytosol]
   MetaNetX MNXR101799

101. Ammonia transport out via proton antiport (NH4t3pp)
   H+ [periplasm] + Ammonium [cytosol] → H+ [cytosol] + Ammonium [periplasm]
   Genes: k141_95_28

102. Nitrate transport in via proton symport (periplasm) (NO3t2pp)
   H+ [periplasm] + Nitrate [periplasm] → H+ [cytosol] + Nitrate [cytosol]
   Genes: k141_87_126
   MetaNetX MNXR101993

103. Phosphatidate transport via ABC system (n-C12:0, periplasm) (PA120abcpp)
   ATP [cytosol] + H2O [cytosol] + 1,2-didodecanoyl-sn-glycerol 3-phosphate [cytosol] → ADP [cytosol] + H+ [cytosol] + 1,2-didodecanoyl-sn-glycerol 3-phosphate [periplasm] + Phosphate [cytosol]
   Genes: k141_105_76
   MetaNetX MNXR102304

104. Phosphatidate transport via ABC system (n-C14:0, periplasm) (PA140abcpp)
   ATP [cytosol] + H2O [cytosol] + 1,2-ditetradecanoyl-sn-glycerol 3-phosphate [cytosol] → ADP [cytosol] + H+ [cytosol] + 1,2-ditetradecanoyl-sn-glycerol 3-phosphate [periplasm] + Phosphate [cytosol]
   Genes: k141_105_76
   MetaNetX MNXR102305

105. Phosphatidate transport via ABC system (n-C14:1, periplasm) (PA141abcpp)
   ATP [cytosol] + H2O [cytosol] + 1,2-ditetradec-7-enoyl-sn-glycerol 3-phosphate [cytosol] → ADP [cytosol] + H+ [cytosol] + 1,2-ditetradec-7-enoyl-sn-glycerol 3-phosphate [periplasm] + Phosphate [cytosol]
   Genes: k141_105_76
   MetaNetX MNXR102306

106. Phosphatidate transport via ABC system (n-C16:0, periplasm) (PA160abcpp)
   ATP [cytosol] + H2O [cytosol] + 1,2-dihexadecanoyl-sn-glycerol 3-phosphate [cytosol] → ADP [cytosol] + H+ [cytosol] + 1,2-dihexadecanoyl-sn-glycerol 3-phosphate [periplasm] + Phosphate [cytosol]
   Genes: k141_105_76
   MetaNetX MNXR102307

107. Phosphatidate transport via ABC system (n-C16:1, periplasm) (PA161abcpp)
   ATP [cytosol] + H2O [cytosol] + 1,2-dihexadec-9-enoyl-sn-glycerol 3-phosphate [cytosol] → ADP [cytosol] + H+ [cytosol] + 1,2-dihexadec-9-enoyl-sn-glycerol 3-phosphate [periplasm] + Phosphate [cytosol]
   Genes: k141_105_76
   MetaNetX MNXR102308